Vitamin B2 metabolism in Pseudomonas aeruginosa 39016
Subsystem of AGORA2 Pseudomonas aeruginosa 39016, a genome-scale metabolic model of Pseudomonas aeruginosa 39016, version 2.01. It holds 15 reactions and 24 genes.
Reactions are grouped by the subsystem they have in other AGORA2 strains.

1. 3,4-Dihydroxy-2-butanone-4-phosphate synthase (DB4PS), EC 4.1.99.12
   D-ribulose 5-phosphate(2-) -> 3,4-dihydroxy-2-butanone 4-phosphate + Formate + H+  (cytoplasm)
   Genes: 798130.4.2723_6.peg

2. riboflavin synthase (RBFSa), EC 2.5.1.9
   4-(1-D-Ribitylamino)-5-aminouracil + 3,4-dihydroxy-2-butanone 4-phosphate -> 6,7-Dimethyl-8-(1-D-ribityl)lumazine + 2 H2O + phosphate  (cytoplasm)
   Genes: 798130.4.2722_8.peg

3. riboflavin synthase (RBFSb), EC 2.5.1.9
   2 6,7-Dimethyl-8-(1-D-ribityl)lumazine -> 4-(1-D-Ribitylamino)-5-aminouracil + Riboflavin  (cytoplasm)
   Genes: 798130.4.2724_10.peg

4. Riboflavin Kinase (RBFK), EC 2.7.1.26
   ATP + Riboflavin -> ADP + FMN + H+  (cytoplasm)
   Genes: 798130.4.3384_17_19.peg

5. Acid Phosphatase (FMN) (ACP1_FMN_), EC 3.1.3.2
   FMN + H2O -> phosphate + Riboflavin  (cytoplasm)
   Genes: WP_003092977.1

6. FMN Adenylyltransferase (FMNAT), EC 2.7.7.2
   ATP + FMN + H+ -> FAD + Diphosphate  (cytoplasm)
   Genes: 798130.4.3384_17_19.peg

7. FMN reductase (FMNRx), EC 1.5.1.29
   FMN + H+ + NADH -> Reduced FMN + NAD+  (cytoplasm)
   Genes: WP_003082483.1 or PA39016_RS13180 or PA39016_RS20050 or WP_003089470.1 or WP_003091518.1

8. diaminohydroxyphosphoribosylaminopryrimidine deaminase (25drapp) (DHPPDA2), EC 3.5.4.26
   2,5-Diamino-6-(ribosylamino)-4-(3H)-pyrimidinone 5-phosphate + H2O + H+ -> 5-Amino-6-(5-phosphoribosylamino)uracil + Ammonium  (cytoplasm)
   Genes: 798130.4.2725_2_5.peg

9. 5-amino-6-(5-phosphoribosylamino)uracil reductase (APRAUR), EC 1.1.1.193
   5-Amino-6-(5-phosphoribosylamino)uracil + H+ + NADPH -> 5-Amino-6-(5-phosphoribitylamino)uracil + NADP+  (cytoplasm)
   Genes: 798130.4.2725_2_5.peg

10. pyrimidine phosphatase (PMDPHT), EC 3.1.3.-
   5-Amino-6-(5-phosphoribitylamino)uracil + H2O -> 4-(1-D-Ribitylamino)-5-aminouracil + phosphate  (cytoplasm)

11. Ferroxidase (FERO), EC 1.16.3.1
   4 Fe2+ + 4 H+ + O2 -> 4 Fe3+ + 2 H2O  (cytoplasm)
   Genes: PA39016_RS05115

12. GTP cyclohydrolase II (GTPCII), EC 3.5.4.25
   GTP + 3 H2O -> 2,5-Diamino-6-hydroxy-4-(5-phosphoribosylamino)-pyrimidine + Formate + 2 H+ + Diphosphate  (cytoplasm)
   Genes: 798130.4."2716.peg or 798130.4.2723_6".peg

13. diaminohydroxyphosphoribosylaminopyrimidine deaminase (DHPPDA), EC 3.5.4.26
   2,5-Diamino-6-hydroxy-4-(5-phosphoribosylamino)-pyrimidine + H2O + H+ -> 5-Amino-6-(5-phosphoribosylamino)uracil + Ammonium  (cytoplasm)
   Genes: (PA39016_RS23340 and PA39016_RS23340) or PA39016_RS00510 or WP_003087213.1 or PA39016_RS00560 or PA39016_RS08240 or WP_003083808.1

14. GTP diphosphokinase (GTPDPK), EC 2.7.6.5
   ATP + GTP -> AMP + Guanosine 3-diphosphate 5-triphosphate + H+  (cytoplasm)
   Genes: PA39016_RS04965 or PA39016_RS30720 or WP_003086042.1

15. 5-Nucleotidase (dTMP) (NTD5_a), EC 3.1.3.35, 3.1.3.5, 3.1.3.89
   H2O + NMN -> phosphate + N-Ribosylnicotinamide  (cytoplasm)
   Genes: WP_003083616.1